One subsystem of salb_target_model_sco (kaist-sbml/gem), a genome-scale metabolic model of an organism or community that the file does not name: 7 reactions and 17 genes.

1. L-alanine dehydrogenase, EC 1.4.1.1
   Nicotinamide adenine dinucleotide + H2O + L-Alanine → Pyruvate + H+ + Ammonium + Nicotinamide adenine dinucleotide - reduced  (cytoplasm)
   Genes: XNR_RS25020

2. L-alanine transaminase, EC 2.6.1.2
   L-Alanine + 2-Oxoglutarate ⇌ Pyruvate + L-Glutamate  (cytoplasm)
   Genes: XNR_RS12465 or XNR_RS18340 or XNR_RS20115

3. 3-Aminopropanoate:2-oxoglutarate aminotransferase
   2-Oxoglutarate + beta-Alanine ⇌ Malonate semialdehyde + L-Glutamate  (cytoplasm)
   Genes: XNR_RS12475 or XNR_RS05280 or XNR_RS01295 or XNR_RS13715 or XNR_RS19335 or XNR_RS05805 or XNR_RS05895 or XNR_RS26110 or XNR_RS13715 or XNR_RS19335 or XNR_RS05805 or XNR_RS05895 or XNR_RS26110

4. aspartate transaminase, EC 2.6.1.1
   2-Oxoglutarate + L-Aspartate ⇌ L-Glutamate + Oxaloacetate  (cytoplasm)
   Genes: XNR_RS15825 or XNR_RS12465 or XNR_RS18340 or XNR_RS20115

5. alanine racemase, EC 5.1.1.1
   L-Alanine ⇌ D-Alanine  (cytoplasm)
   Genes: XNR_RS18750

6. asparagine synthase (glutamine-hydrolysing), EC 6.3.5.4
   ATP + L-Glutamine + L-Aspartate + H2O → Diphosphate + L-Asparagine + H+ + L-Glutamate + AMP  (cytoplasm)
   Genes: SCO0386

7. L-aspartate oxidase, EC 1.4.3.16, 1.4.3.2
   L-Aspartate + O2 + H2O → Hydrogen peroxide + Oxaloacetate + Ammonium  (cytoplasm)
   Genes: XNR_RS19485 or XNR_RS17230

Subsystem: Alanine and Aspartate Metabolism